Pentose phosphate pathway in Variovorax paradoxus 110B
Subsystem of EMBL GEMs Variovorax paradoxus 110B, a genome-scale metabolic model of Variovorax paradoxus 110B. It holds 14 reactions and 14 genes.
The model file names no subsystems; reactions are grouped by the subsystem or pathway that their identifiers have in BiGG, VMH, KEGG or MetaCyc, so a group may be only a fragment of its pathway.

reaction | equation | compartment | EC | gene rule | PMID
FBA3: Sedoheptulose 1,7-bisphosphate D-glyceraldehyde-3-phosphate-lyase | Sedoheptulose 1,7-bisphosphate <-> Dihydroxyacetone phosphate + D-Erythrose 4-phosphate | cytosol | 4.1.2.13 | fba [WP_019653919_1] | -
TALA: Transaldolase | Glyceraldehyde 3-phosphate + Sedoheptulose 7-phosphate <-> D-Erythrose 4-phosphate + D-Fructose 6-phosphate | cytosol | 2.2.1.2 | WP_019654463.1 or WP_019654475.1 | -
TKT2: Transketolase | D-Erythrose 4-phosphate + D-Xylulose 5-phosphate <-> D-Fructose 6-phosphate + Glyceraldehyde 3-phosphate | cytosol | 2.2.1.1 | WP_019653742.1 | -
TKT1: Transketolase | Alpha-D-Ribose 5-phosphate + D-Xylulose 5-phosphate <-> Glyceraldehyde 3-phosphate + Sedoheptulose 7-phosphate | cytosol | 2.2.1.1 | WP_019653742.1 | -
G6PDH2r: Glucose 6-phosphate dehydrogenase | D-Glucose 6-phosphate + Nicotinamide adenine dinucleotide phosphate <-> 6-phospho-D-glucono-1,5-lactone + H+ + Nicotinamide adenine dinucleotide phosphate - reduced | cytosol | 1.1.1.49 | WP_019654481.1 | -
PGL: 6-phosphogluconolactonase | 6-phospho-D-glucono-1,5-lactone + H2O -> 6-Phospho-D-gluconate + H+ | cytosol | 3.1.1.31 | WP_019654361.1 or WP_020722969.1 | -
EDD: 6-phosphogluconate dehydratase | 6-Phospho-D-gluconate -> 2-Dehydro-3-deoxy-D-gluconate 6-phosphate + H2O | cytosol | 4.2.1.12 | WP_019654554.1 or WP_019654869.1 | -
EDA: 2-dehydro-3-deoxy-phosphogluconate aldolase | 2-Dehydro-3-deoxy-D-gluconate 6-phosphate -> Glyceraldehyde 3-phosphate + Pyruvate | cytosol | 4.1.2.55 | eda [WP_019654870_1] | -
GND: Phosphogluconate dehydrogenase | 6-Phospho-D-gluconate + Nicotinamide adenine dinucleotide phosphate -> CO2 + Nicotinamide adenine dinucleotide phosphate - reduced + D-Ribulose 5-phosphate | cytosol | 1.1.1.44 | WP_019655795.1 | -
RPE: Ribulose 5-phosphate 3-epimerase | D-Ribulose 5-phosphate <-> D-Xylulose 5-phosphate | cytosol | 5.1.3.1 | rpe [WP_019655662_1] | -
RPI: Ribose-5-phosphate isomerase | Alpha-D-Ribose 5-phosphate <-> D-Ribulose 5-phosphate | cytosol | 5.3.1.6 | WP_019653150.1 | -
G6PI: Glucose 6 phosphate isomerase | D-Glucose 6-phosphate <-> Beta D glucose 6 phosphate | cytosol | 5.3.1.9 | WP_026346351.1 | -
G6PBDH: Beta-D-Glucose-6-phosphate NADP+ 1-oxoreductase | Nicotinamide adenine dinucleotide phosphate + Beta D glucose 6 phosphate -> 6-phospho-D-glucono-1,5-lactone + H+ + Nicotinamide adenine dinucleotide phosphate - reduced | cytosol | 1.1.1.49 | WP_019654481.1 | -
SBP: Sedoheptulose-bisphosphatase | H2O + Sedoheptulose 1,7-bisphosphate -> Phosphate + Sedoheptulose 7-phosphate | cytosol | 3.1.3.37 | - | -